One subsystem of Halo_GEM_v2 (Halo-GEM), a genome-scale metabolic model of an organism that the file does not name: 3 reactions and 3 genes.

- H2O + N-acetyl-D-muramate 6-phosphate → N-Acetylmuramate + phosphate in the cytosol. N-acetyl-beta-muramate 6-phosphate phosphatase (EC 3.1.3.105), encoded by TD01GL001870.
- ATP + N-Acetylmuramate → ADP + N-acetyl-alpha-D-muramate 1-phosphate + H+ in the cytosol. N-acetyl-D-muramate 1-kinase (EC 2.7.1.221), encoded by TD01GL002917.
- N-acetyl-alpha-D-muramate 1-phosphate + H+ + UDP → phosphate + UDP-N-acetyl-alpha-D-muramate in the cytosol. N-acetyl-alpha-D-muramate 1-phosphate uridylyltransferase (EC 2.7.7.99), encoded by TD01GL002918.

Genes: TD01GL002917, TD01GL001870, TD01GL002918

Subsystem: anhydromuropeptides recycling II